One subsystem of phaeogem Thalassiosira pseudonana, a genome-scale metabolic model of Thalassiosira pseudonana: 5 reactions and 3 genes.

1. S-adenosyl-L-methionine:6-geranylgeranyl-2-methylbenzene-1,4-diol C3-methyltransferase
   S-adenosyl-L-methionine + 2-methyl-6-geranylgeranyl-1,4-benzoquinol -> S-adenosyl-L-homocysteine + 2,3-dimethyl-6-geranylgeranyl-1,4-benzoquinol + H+  (cytosol)
   Genes: (THAPSDRAFT_23931) or (THAPSDRAFT_37444)

2. tocopherol cyclase
   2,3-dimethyl-6-geranylgeranyl-1,4-benzoquinol -> γ-tocotrienol  (cytosol)
   Genes: THAPSDRAFT_263019

3. S-adenosyl-L-methionine:gamma-tocotrienol 5-O-methyltransferase
   S-adenosyl-L-methionine + γ-tocotrienol -> S-adenosyl-L-homocysteine + α-tocotrienol + H+  (cytosol)
   Genes: (THAPSDRAFT_23931) or (THAPSDRAFT_37444)

4. tocopherol cyclase
   2-methyl-6-geranylgeranyl-1,4-benzoquinol -> δ-tocotrienol  (cytosol)
   Genes: THAPSDRAFT_263019

5. S-adenosyl-L-methionine:delta-tocotrienol 5-O-methyltransferase
   S-adenosyl-L-methionine + δ-tocotrienol -> S-adenosyl-L-homocysteine + β-tocotrienol + H+  (cytosol)
   Genes: (THAPSDRAFT_23931) or (THAPSDRAFT_37444)

Genes: THAPSDRAFT_23931, THAPSDRAFT_37444, THAPSDRAFT_263019

Subsystem: vitamin E biosynthesis (tocotrienols)